Selenocompound metabolism - Amycolatopsis mediterranei RB
KEGG pathway amz00450
Organism: Amycolatopsis mediterranei RB (Prokaryotes > Bacteria > Actinomycetota > Amycolatopsis)
Projected from a reference pathway through KEGG orthologs, so not all of it need apply to this organism.
Class: Metabolism > Metabolism of other amino acids

Reactions:
- L-Selenocysteine => L-Alanine + Hydrogen selenide. L-Selenocysteine + Reduced acceptor <=> Hydrogen selenide + L-Alanine + Acceptor (R03599, EC 4.4.1.16). Catalysed by cysteine desulfurase / selenocysteine lyase: sufS (B737_2805), iscS (B737_2126).
- Hydrogen selenide => Selenophosphoric acid. ATP + Hydrogen selenide + H2O <=> AMP + Selenophosphoric acid + Orthophosphate (R03595, EC 2.7.9.3). Catalysed by selenide, water dikinase: selD (B737_5058).
- L-Seryl-tRNA(Sec) + Selenophosphoric acid => L-Selenocysteinyl-tRNA(Sec). L-Seryl-tRNA(Sec) + Selenophosphoric acid <=> L-Selenocysteinyl-tRNA(Sec) + Orthophosphate (R08219, EC 2.9.1.1). Catalysed by L-seryl-tRNA(Ser) seleniumtransferase: selA (B737_5057).
- Selenate => Adenylyl selenate. ATP + Selenate <=> Diphosphate + Adenylyl selenate (R04929, EC 2.7.7.4). Catalysed by bifunctional enzyme CysN/CysC: cysC (B737_2817); sulfate adenylyltransferase subunit 1: cysN (B737_6561); sulfate adenylyltransferase subunit 2: cysD (B737_6560), cysD (B737_2818).
- L-Selenocysteine => L-Selenocystathionine. O-Phosphorylhomoserine + L-Selenocysteine <=> L-Selenocystathionine + Orthophosphate (R04944, EC 2.5.1.48). Catalysed by cystathionine gamma-synthase: metB (B737_7983), metB (B737_0060).
- L-Selenocystathionine => Selenohomocysteine. L-Selenocystathionine + H2O <=> Selenohomocysteine + Ammonia + Pyruvate (R04941, EC 4.4.1.13). Catalysed by cysteine-S-conjugate beta-lyase: B737_8167.
- Selenohomocysteine => L-Selenomethionine. Selenohomocysteine + 5-Methyltetrahydropteroyltri-L-glutamate <=> L-Selenomethionine + Tetrahydropteroyltri-L-glutamate (R09365, EC 2.1.1.13). Catalysed by 5-methyltetrahydrofolate--homocysteine methyltransferase: metH (B737_4860), metH (B737_5113).
- L-Selenomethionine => Methaneselenol. L-Selenomethionine + H2O <=> Methaneselenol + Ammonia + 2-Oxobutanoate (R04770, EC 4.4.1.11). Catalysed by methionine-gamma-lyase: metB (B737_7621).
- L-Selenomethionine => Selenomethionyl-tRNA(Met). ATP + L-Selenomethionine + tRNA(Met) <=> AMP + Diphosphate + Selenomethionyl-tRNA(Met) (R04773, EC 6.1.1.10). Catalysed by methionyl-tRNA synthetase: metG (B737_8125).
- L-Selenocysteine => L-Selenocystathionine. O-Succinyl-L-homoserine + L-Selenocysteine <=> L-Selenocystathionine + Succinate (R04946, EC 2.5.1.48). Catalysed by cystathionine gamma-synthase: metB.
- Selenite => Hydrogen selenide. Hydrogen selenide + 3 NADP+ + 3 H2O <=> Selenite + 3 NADPH + 5 H+ (R03596, EC 1.8.1.9). Catalysed by thioredoxin reductase (NADPH): trxB (B737_1463), trxB (B737_9216).
- Methylselenic acid => Methaneselenol. 2 NADPH + 2 H+ + Methylselenic acid <=> 2 NADP+ + 2 H2O + Methaneselenol (R09372, EC 1.8.1.9). Catalysed by thioredoxin reductase (NADPH): trxB.
